AGORA2 Staphylococcus aureus HI111: Fructose and mannose metabolism
Organism: Staphylococcus aureus HI111
6 reactions and 6 genes.

reaction | equation | compartment | EC | gene rule | PMID
D-Fructose 1-Phosphate D-Glyceraldehyde-3-Phosphate-Lyase | D-Fructose 1-phosphate <=> Dihydroxyacetone phosphate + D-Glyceraldehyde | cytosol | 4.1.2.13 | SW9_RS13250 | -
Hexokinase (D-Mannose:ATP) | ATP + D-Mannose => ADP + H+ + D-Mannose 6-phosphate | cytosol | 2.7.1.1, 2.7.1.7 | - | -
Mannose-6-Phosphate Isomerase | D-Mannose 6-phosphate <=> D-Fructose 6-phosphate | cytosol | 5.3.1.8 | SW9_RS15815 or SW9_RS13340 | -
mannitol-1-phosphate 5-dehydrogenase | D-Mannitol 1-phosphate + NAD+ <=> D-Fructose 6-phosphate + H+ + NADH | cytosol | 1.1.1.17 | SW9_RS13405 | -
Phosphomannomutase | D-Mannose 1-phosphate <=> D-Mannose 6-phosphate | cytosol | 5.4.2.8 | SW9_RS15065 | -
Hexokinase (D-Fructose:ATP) | ATP + D-Fructose => ADP + D-Fructose 6-phosphate + H+ | cytosol | 2.7.1.1, 2.7.1.4 | SW9_RS12810 | -

Genes: SW9_RS13250, SW9_RS12810, SW9_RS13405, SW9_RS15815, SW9_RS13340, SW9_RS15065